One subsystem of L_lactis_310 (DriesClose/Validation-PaRMMoSaHN), a genome-scale metabolic model of an organism or community that the file does not name: 15 reactions and 3 genes.

1. Adenosine:phosphate alpha-D-ribosyltransferase, EC 2.4.2.1
   Phosphate + Adenosine <-> Adenine + Ribose 1-phosphate  (cytosol)
   Genes: MAHDIM_05750

2. Deoxyadenosine:orthophosphate ribosyltransferase, EC 2.4.2.1
   Phosphate + Deoxyadenosine <-> Adenine + deoxyribose-1-phosphate  (cytosol)
   Genes: MAHDIM_05750

3. Deoxyguanosine:orthophosphate ribosyltransferase, EC 2.4.2.2, 2.4.2.4
   Phosphate + Deoxyguanosine <-> Guanine + deoxyribose-1-phosphate  (cytosol)
   Genes: MAHDIM_05750 or MAHDIM_07850

4. guanosine:phosphate alpha-D-ribosyltransferase, EC 2.4.2.1
   Phosphate + Guanosine <-> Ribose 1-phosphate + Guanine  (cytosol)
   Genes: MAHDIM_05750

5. inosine:phosphate alpha-D-ribosyltransferase, EC 2.4.2.1
   Phosphate + Inosine <-> Ribose 1-phosphate + HYXN  (cytosol)
   Genes: MAHDIM_05750

6. Deoxyinosine:orthophosphate ribosyltransferase, EC 2.4.2.2, 2.4.2.4
   Phosphate + Deoxyinosine <-> HYXN + deoxyribose-1-phosphate  (cytosol)
   Genes: MAHDIM_05750 or MAHDIM_07850

7. deoxyuridine:orthophosphate 2-deoxy-D-ribosyltransferase, EC 2.4.2.2, 2.4.2.4
   Phosphate + Deoxyuridine <-> Uracil + deoxyribose-1-phosphate  (cytosol)
   Genes: MAHDIM_05750 or MAHDIM_07850

8. purine-nucleoside:phosphate ribosyltransferase, EC 2.4.2.1
   Phosphate + Nebularine <-> Ribose 1-phosphate + Purine  (cytosol)
   Genes: MAHDIM_05750

9. 1,2-Ethanediol:NAD+ oxidoreductase, EC 1.1.1.77
   NAD + 1,2-Ethanediol <-> H+ + NADH + Glycolaldehyde  (cytosol)
   Genes: MAHDIM_12250

10. Propane-1,2-diol:NAD+ oxidoreductase, EC 1.1.1.77
   NAD + 1,2-Propanediol <-> H+ + NADH + L-Lactaldehyde  (cytosol)
   Genes: MAHDIM_12250

11. (S)-Propane-1,2-diol:NAD+ oxidoreductase, EC 1.1.1.77
   NAD + (2S)-propane-1,2-diol <-> H+ + NADH + L-Lactaldehyde  (cytosol)
   Genes: MAHDIM_12250

12. N-Ribosylnicotinamide:orthophosphate ribosyltransferase, EC 2.4.2.1
   Phosphate + N-Ribosylnicotinamide -> H+ + Ribose 1-phosphate + Nicotinamide  (cytosol)
   Genes: MAHDIM_05750

13. Nicotinate D-ribonucleoside:orthophosphate ribosyltransferase, EC 2.4.2.1
   Phosphate + Nicotinate D-ribonucleoside -> H+ + Ribose 1-phosphate + Niacin  (cytosol)
   Genes: MAHDIM_05750

14. Xanthosine:orthophosphate ribosyltransferase, EC 2.4.2.1
   Phosphate + Xanthosine -> Ribose 1-phosphate + XAN  (cytosol)
   Genes: MAHDIM_05750

15. (R)-Propane-1,2-diol:NAD+ oxidoreductase, EC 1.1.1.77
   NAD + (R)-1,2-Propanediol <-> H+ + NADH + D-Lactaldehyde  (cytosol)
   Genes: MAHDIM_12250

Subsystem: PWY-8440